One subsystem of zeta_proteobacterium_SCGC_AB-137-J06_SEED_model (sandialabs/RetSynth), a genome-scale metabolic model of an organism or community that the file does not name: 7 reactions and 5 genes.
The model file names no subsystems; reactions are grouped by the subsystem or pathway that their identifiers have in BiGG, VMH, KEGG or MetaCyc, so a group may be only a fragment of its pathway.

- L-Argininosuccinate ⇌ Fumarate + L-Arginine in the cytosol_0. N-(L-Argininosuccinate) arginie-lyase (EC 4.3.2.1), encoded by kb|g.29779.CDS.315.
- D-fructose-6-phosphate + L-Glutamine ⇌ L-Glutamate + D-Glucosamine phosphate in the cytosol_0. L-Glutamine:D-fructose-6-phosphate aminotransferase (hexose (EC 2.6.1.16), encoded by kb|g.29779.CDS.409.
- L-Aspartate + 2-Oxoglutarate ⇌ Oxaloacetate + L-Glutamate in the cytosol_0. L-Aspartate:2-oxoglutarate aminotransferase (EC 2.6.1.1), encoded by kb|g.29779.CDS.792.
- GABA + 2-Oxoglutarate ⇌ 4-Oxobutanoate + L-Glutamate in the cytosol_0. 4-Aminobutanoate:2-oxoglutarate aminotransferase (EC 2.6.1.19), encoded by kb|g.29779.CDS.797.
- H+ + NADH + L-Glutamate → 2 H2O + NAD + 1-Pyrroline-5-carboxylate in the cytosol_0. L-1-Pyrroline-5-carboxylate:NAD+ oxidoreductase (EC 1.5.1.12), encoded by unknown gene.
- ATP + H2O + L-Aspartate + L-Glutamine → AMP + L-Asparagine + PPi + L-Glutamate in the cytosol_0. L-aspartate:L-glutamine amido-ligase (AMP-forming) (EC 6.3.5.4), encoded by kb|g.29779.CDS.288.
- 2-Oxoglutarate + L-Alanine → Pyruvate + L-Glutamate in the cytosol_0. L-Alanine:2-oxoglutarate aminotransferase (EC 2.6.1.2), encoded by unknown gene.

Subsystem: Alanine, aspartate and glutamate metabolism